# Quorum sensing - Alteromonas sp. RW2A1
KEGG pathway altr02024
Organism: Alteromonas sp. RW2A1 (Prokaryotes > Bacteria > other Gammaproteobacteria > Alteromonas)
The steps and any description are KEGG's general ones. This genome's genes are matched to them by orthology.
Class: Cellular Processes > Cellular community - prokaryotes

## Interactions and regulation (reference wiring, genes placed by orthology)
Key: -> activation, -| inhibition, => induced expression, =| repressed expression, --- binding, -+- dissociation, ..> indirect effect, -/- lost interaction, ... state change.
BM528_08235 [glrK] -> BM528_08225 [glrR] (phosphorylation)
BM528_11635 [crp] => BM528_16805 [zur]

## Genes
BM528_16755: RNA chaperone Hfq [K03666]
BM528_07640: anthranilate synthase component I [K01657; EC 4.1.3.27]
BM528_02065: aminodeoxychorismate/anthranilate synthase component II [K01658; EC 4.1.3.27]
BM528_07645: anthranilate synthase component II [K01658; EC 4.1.3.27]
BM528_07855: 3-deoxy-7-phosphoheptulonate synthase [K01626; EC 2.5.1.54]
BM528_08285: 3-deoxy-7-phosphoheptulonate synthase [K01626; EC 2.5.1.54]
BM528_08235: two-component sensor histidine kinase [K07711; EC 2.7.13.3]
BM528_08225: two-component system response regulator GlrR [K07715]
BM528_09290: transcriptional regulator [K02403]
BM528_09285: transcriptional regulator [K02402]
BM528_16400: glutamate decarboxylase [K01580; EC 4.1.1.15]
BM528_14660: signal peptide prediction [K02055]
BM528_04390: long-chain fatty acid--CoA ligase [K01897; EC 6.2.1.3]
BM528_10930: AMP-dependent synthetase [K01897; EC 6.2.1.3]
BM528_12055: long-chain-fatty-acid--CoA ligase [K01897; EC 6.2.1.3]
BM528_11635: cyclic nucleotide-binding protein [K10914]
BM528_16805: transcriptional repressor [K09823]
BM528_00895: GTP cyclohydrolase II [K01497; EC 3.5.4.25]
BM528_12250: riboflavin biosynthesis protein RibD [K11752; EC 3.5.4.26, 1.1.1.193]
BM528_09095: multidrug transporter [K18139]
BM528_18045: membrane protein insertase YidC [K03217]
BM528_16535: preprotein translocase subunit SecE [K03073]
BM528_06045: preprotein translocase subunit SecG [K03075]
BM528_15950: preprotein translocase subunit SecY [K03076]
BM528_12785: preprotein translocase subunit YajC [K03210]
BM528_13910: preprotein translocase subunit SecA [K03070; EC 7.4.2.8]
BM528_16335: signal recognition particle-docking protein FtsY [K03110]
BM528_02320: protein-export chaperone SecB [K03071]
BM528_08370: signal recognition particle protein [K03106; EC 3.6.5.4]
